A KEGG organism pathway
Organism: Chryseobacterium sp. POL2 (Prokaryotes > Bacteria > Bacteroidota > Chryseobacterium)
Projected from a reference pathway through KEGG orthologs, so not all of it need apply to this organism.
Only part of this genome's gene assignments is listed here.

Reactions:
cis-beta-D-Glucosyl-2-hydroxycinnamate => cis-2-Hydroxycinnamate. cis-beta-D-Glucosyl-2-hydroxycinnamate + H2O <=> cis-2-Hydroxycinnamate + D-Glucose (R04998, EC 3.2.1.21). Catalysed by beta-glucosidase: G6R40_11610.

This pathway is Biosynthesis of various plant secondary metabolites - Chryseobacterium sp. POL2.
KEGG pathway chrp00999
Class: Metabolism > Biosynthesis of other secondary metabolites
